One subsystem of EMBL GEMs Meiothermus silvanus DSM 9946, a genome-scale metabolic model of Meiothermus silvanus DSM 9946: 110 reactions and 72 genes.
The model file names no subsystems; reactions are grouped by the subsystem or pathway that their identifiers have in BiGG, VMH, KEGG or MetaCyc, so a group may be only a fragment of its pathway.

- 1,2-Diacyl-sn-glycerol (didodecanoyl, n-C12:0) [periplasm] → 1,2-Diacyl-sn-glycerol (didodecanoyl, n-C12:0) [cytosol]. 1,2 diacylglycerol transport via flipping (periplasm to cytoplasm, n-C12:0), no gene assigned.
- 1,2-Diacyl-sn-glycerol (ditetradec-7-enoyl, n-C14:1) [periplasm] → 1,2-Diacyl-sn-glycerol (ditetradec-7-enoyl, n-C14:1) [cytosol]. 1,2 diacylglycerol transport via flipping (periplasm to cytoplasm, n-C14:1), no gene assigned.
- 1,2-Diacyl-sn-glycerol (dihexadecanoyl, n-C16:0) [periplasm] → 1,2-Diacyl-sn-glycerol (dihexadecanoyl, n-C16:0) [cytosol]. 1,2 diacylglycerol transport via flipping (periplasm to cytoplasm, n-C16:0), no gene assigned.
- 1,2-Diacyl-sn-glycerol (dihexadec-9-enoyl, n-C16:1) [periplasm] → 1,2-Diacyl-sn-glycerol (dihexadec-9-enoyl, n-C16:1) [cytosol]. 1,2 diacylglycerol transport via flipping (periplasm to cytoplasm, n-C16:1), no gene assigned.
- 1,2-Diacyl-sn-glycerol (dioctadecanoyl, n-C18:0) [periplasm] → 1,2-Diacyl-sn-glycerol (dioctadecanoyl, n-C18:0) [cytosol]. 1,2 diacylglycerol transport via flipping (periplasm to cytoplasm, n-C18:0), no gene assigned.
- 1,2-Diacyl-sn-glycerol (dioctadec-11-enoyl, n-C18:1) [periplasm] → 1,2-Diacyl-sn-glycerol (dioctadec-11-enoyl, n-C18:1) [cytosol]. 1,2 diacylglycerol transport via flipping (periplasm to cytoplasm, n-C18:1), no gene assigned.
- 2-Acyl-sn-glycero-3-phosphoethanolamine (n-C12:0) [periplasm] → 2-Acyl-sn-glycero-3-phosphoethanolamine (n-C12:0) [cytosol]. 2-Acyl-sn-glycero-3-phosphoethanolamine (n-C12:0) transporter via facilitated diffusion (periplasm), no gene assigned.
- 2-Acyl-sn-glycero-3-phosphoethanolamine (n-C14:0) [periplasm] → 2-Acyl-sn-glycero-3-phosphoethanolamine (n-C14:0) [cytosol]. 2-Acyl-sn-glycero-3-phosphoethanolamine (n-C14:0) transporter via facilitated diffusion (periplasm), no gene assigned.
- 2-Acyl-sn-glycero-3-phosphoethanolamine (n-C14:1) [periplasm] → 2-Acyl-sn-glycero-3-phosphoethanolamine (n-C14:1) [cytosol]. 2-Acyl-sn-glycero-3-phosphoethanolamine (n-C14:1) transporter via facilitated diffusion (periplasm), no gene assigned.
- 2-Acyl-sn-glycero-3-phosphoethanolamine (n-C16:0) [periplasm] → 2-Acyl-sn-glycero-3-phosphoethanolamine (n-C16:0) [cytosol]. 2-Acyl-sn-glycero-3-phosphoethanolamine (n-C16:0) transporter via facilitated diffusion (periplasm), no gene assigned.
- 2-Acyl-sn-glycero-3-phosphoethanolamine (n-C16:1) [periplasm] → 2-Acyl-sn-glycero-3-phosphoethanolamine (n-C16:1) [cytosol]. 2-Acyl-sn-glycero-3-phosphoethanolamine (n-C16:1) transporter via facilitated diffusion (periplasm), no gene assigned.
- 2-Acyl-sn-glycero-3-phosphoethanolamine (n-C18:0) [periplasm] → 2-Acyl-sn-glycero-3-phosphoethanolamine (n-C18:0) [cytosol]. 2-Acyl-sn-glycero-3-phosphoethanolamine (n-C18:0) transporter via facilitated diffusion (periplasm), no gene assigned.
- 2-Acyl-sn-glycero-3-phosphoethanolamine (n-C18:1) [periplasm] → 2-Acyl-sn-glycero-3-phosphoethanolamine (n-C18:1) [cytosol]. 2-Acyl-sn-glycero-3-phosphoethanolamine (n-C18:1) transporter via facilitated diffusion (periplasm), no gene assigned.
- 2-Acyl-sn-glycero-3-phosphoglycerol (n-C12:0) [periplasm] → 2-Acyl-sn-glycero-3-phosphoglycerol (n-C12:0) [cytosol]. 2-Acyl-sn-glycero-3-phosphoglycerol (n-C12:0) transporter via facilitated diffusion (periplasm), no gene assigned.
- 2-Acyl-sn-glycero-3-phosphoglycerol (n-C14:0) [periplasm] → 2-Acyl-sn-glycero-3-phosphoglycerol (n-C14:0) [cytosol]. 2-Acyl-sn-glycero-3-phosphoglycerol (n-C14:0) transporter via facilitated diffusion (periplasm), no gene assigned.
- 2-Acyl-sn-glycero-3-phosphoglycerol (n-C14:1) [periplasm] → 2-Acyl-sn-glycero-3-phosphoglycerol (n-C14:1) [cytosol]. 2-Acyl-sn-glycero-3-phosphoglycerol (n-C14:1) transporter via facilitated diffusion (periplasm), no gene assigned.
- 2-Acyl-sn-glycero-3-phosphoglycerol (n-C16:0) [periplasm] → 2-Acyl-sn-glycero-3-phosphoglycerol (n-C16:0) [cytosol]. 2-Acyl-sn-glycero-3-phosphoglycerol (n-C16:0) transporter via facilitated diffusion (periplasm), no gene assigned.
- 2-Acyl-sn-glycero-3-phosphoglycerol (n-C16:1) [periplasm] → 2-Acyl-sn-glycero-3-phosphoglycerol (n-C16:1) [cytosol]. 2-Acyl-sn-glycero-3-phosphoglycerol (n-C16:1) transporter via facilitated diffusion (periplasm), no gene assigned.
- 2-Acyl-sn-glycero-3-phosphoglycerol (n-C18:0) [periplasm] → 2-Acyl-sn-glycero-3-phosphoglycerol (n-C18:0) [cytosol]. 2-Acyl-sn-glycero-3-phosphoglycerol (n-C18:0) transporter via facilitated diffusion (periplasm), no gene assigned.
- 2-Acyl-sn-glycero-3-phosphoglycerol (n-C18:1) [periplasm] → 2-Acyl-sn-glycero-3-phosphoglycerol (n-C18:1) [cytosol]. 2-Acyl-sn-glycero-3-phosphoglycerol (n-C18:1) transporter via facilitated diffusion (periplasm), no gene assigned.
- H+ [periplasm] + 2-Dehydro-D-gluconate [periplasm] → H+ [cytosol] + 2-Dehydro-D-gluconate [cytosol]. 2DHGLCNkt tpp, no gene assigned.
- H+ [periplasm] + 3-Oxoadipate [periplasm] ⇌ H+ [cytosol] + 3-Oxoadipate [cytosol]. 3OXOADPt LPAREN pp RPAREN, no gene assigned.
- H+ [periplasm] + 4-Hydroxyphenylacetate [periplasm] → H+ [cytosol] + 4-Hydroxyphenylacetate [cytosol]. 4 hydroxyphenylacetate transport in via proton symport periplasm, encoded by WP_013158975.1.
- Acetate [periplasm] + Sodium [periplasm] ⇌ Acetate [cytosol] + Sodium [cytosol]. Na+/Acetate symport (periplasm), encoded by WP_083771715.1.
- ATP [cytosol] + H2O [cytosol] + D-Alanyl-D-alanine [periplasm] → ADP [cytosol] + D-Alanyl-D-alanine [cytosol] + H+ [cytosol] + Phosphate [cytosol]. D-alanyl-D-alanine (DalaDala) transport via ABC system (periplasm), no gene assigned.
- ATP [cytosol] + H2O [cytosol] + L-Arginine [periplasm] → ADP [cytosol] + L-Arginine [cytosol] + H+ [cytosol] + Phosphate [cytosol]. L-arginine transport via ABC system (periplasm) (EC 3.6.3.21), encoded by (WP_013157220.1 and WP_013159184.1) or (WP_013159722.1 and WP_013159723.1 and WP_013159724.1 and WP_083771747.1).
- ATP [cytosol] + H2O [cytosol] + L-Aspartate [periplasm] → ADP [cytosol] + L-Aspartate [cytosol] + H+ [cytosol] + Phosphate [cytosol]. L-aspartate transport via ABC system (periplasm) (EC 3.6.3.21), encoded by WP_013159722.1 and WP_013159723.1 and WP_013159724.1 and WP_083771747.1.
- ATP [cytosol] + H2O [cytosol] + Calcium [periplasm] → ADP [cytosol] + Calcium [cytosol] + H+ [cytosol] + Phosphate [cytosol]. Calcium transport via ABC system (periplasm) (EC 3.6.3.8), encoded by WP_013159524.1.
- ATP [cytosol] + H2O [cytosol] + Cu2+ [periplasm] → ADP [cytosol] + Cu2+ [cytosol] + H+ [cytosol] + Phosphate [cytosol]. Copper transport via ABC system (periplasm) (EC 3.6.3.4), encoded by WP_013158041.1 and WP_013158425.1 and WP_041652436.1.
- Formaldehyde [periplasm] ⇌ Formaldehyde [cytosol]. Formaldehyde transport via diffusion (periplasm), spontaneous (no gene).
- GTP [cytosol] + H2O [cytosol] + Fe2+ [periplasm] → Fe2+ [cytosol] + GDP [cytosol] + H+ [cytosol] + Phosphate [cytosol]. Iron (II) transport via ABC system (GTP) (periplasm), encoded by WP_013157253.1.
- GTP [cytosol] + H2O [cytosol] + Fe3+ [periplasm] → Fe3+ [cytosol] + GDP [cytosol] + H+ [cytosol] + Phosphate [cytosol]. Iron (III) transport via ABC system (GTP) (periplasm), encoded by WP_013157253.1.
- ATP [cytosol] + Enterochelin [cytosol] + H2O [cytosol] → ADP [cytosol] + H+ [cytosol] + Phosphate [cytosol] + Enterochelin [periplasm]. Enterochelin transport2 via ABC system periplasm, encoded by WP_013157367.1.
- Enterochelin [cytosol] + H+ [periplasm] → H+ [cytosol] + Enterochelin [periplasm]. Enterochelin transport (secretion), encoded by WP_013158912.1.
- ATP [cytosol] + H2O [cytosol] + Sn-Glycero-3-phosphocholine [periplasm] → ADP [cytosol] + Sn-Glycero-3-phosphocholine [cytosol] + H+ [cytosol] + Phosphate [cytosol]. Sn-glycerol-3-phosphocholine transport via ABC system (periplasm), encoded by WP_013156835.1 and WP_013157016.1 and WP_013157450.1 and WP_013158613.1.
- ATP [cytosol] + H2O [cytosol] + Sn-Glycero-3-phosphoethanolamine [periplasm] → ADP [cytosol] + Sn-Glycero-3-phosphoethanolamine [cytosol] + H+ [cytosol] + Phosphate [cytosol]. Sn-glycerol-3-phosphoethanolamine transport via ABC system (periplasm), encoded by WP_013156835.1 and WP_013157016.1 and WP_013157450.1 and WP_013158613.1.
- ATP [cytosol] + H2O [cytosol] + Glycerophosphoglycerol [periplasm] → ADP [cytosol] + Glycerophosphoglycerol [cytosol] + H+ [cytosol] + Phosphate [cytosol]. Sn-glycerol-3-phosphoglycerol transport via ABC system (periplasm), encoded by WP_013156835.1 and WP_013157016.1 and WP_013157450.1 and WP_013158613.1.
- L-Galactonate [periplasm] + H+ [periplasm] → L-Galactonate [cytosol] + H+ [cytosol]. L-galactonate transport via proton symport (periplasm), encoded by WP_013157623.1.
- ATP [cytosol] + H2O [cytosol] + D-Glucose [periplasm] → ADP [cytosol] + D-Glucose [cytosol] + H+ [cytosol] + Phosphate [cytosol]. D-glucose transport via ABC system (periplasm) (EC 3.6.3.17), encoded by WP_013158613.1 and WP_013158778.1 and WP_013158780.1 and WP_013158791.1.
- D-Glucuronate [periplasm] + H+ [periplasm] ⇌ D-Glucuronate [cytosol] + H+ [cytosol]. D-glucuronate transport via proton symport, reversible (periplasm), encoded by WP_013159296.1.
- ATP [cytosol] + H2O [cytosol] + L-Glutamate [periplasm] → ADP [cytosol] + L-Glutamate [cytosol] + H+ [cytosol] + Phosphate [cytosol]. L-glutamate transport via ABC system (periplasm) (EC 3.6.3.21), encoded by WP_013159722.1 and WP_013159723.1 and WP_013159724.1 and WP_083771747.1.
- L-Glutamate [periplasm] + H+ [periplasm] ⇌ L-Glutamate [cytosol] + H+ [cytosol]. L-glutamate transport via proton symport, reversible (periplasm), no gene assigned.
- ATP [cytosol] + H2O [cytosol] + Glycerol 3-phosphate [periplasm] → ADP [cytosol] + Glycerol 3-phosphate [cytosol] + H+ [cytosol] + Phosphate [cytosol]. Sn-Glycerol 3-phosphate transport via ABC system (periplasm) (EC 3.6.3.20), encoded by WP_013156835.1 and WP_013157016.1 and WP_013157450.1 and WP_013158613.1.
- Glycolate [periplasm] + H+ [periplasm] ⇌ Glycolate [cytosol] + H+ [cytosol]. Glycolate transport via proton symport, reversible (periplasm), no gene assigned.
- Glycolate [periplasm] + Sodium [periplasm] → Glycolate [cytosol] + Sodium [cytosol]. Glycolate transport via sodium symport (periplasm), encoded by WP_083771715.1.
- ATP [cytosol] + H2O [cytosol] + Reduced glutathione [periplasm] → ADP [cytosol] + Reduced glutathione [cytosol] + H+ [cytosol] + Phosphate [cytosol]. Reduced glutathione via ABC system (periplasm), encoded by (WP_013158381.1 and WP_013158921.1 and WP_013158976.1 and WP_013158977.1) or (WP_013158921.1 and WP_013158976.1 and WP_013158977.1 and WP_013159582.1).
- H2O [periplasm] ⇌ H2O [cytosol]. H2O transport via diffusion (periplasm), encoded by WP_013159516.1 (can also be spontaneous).
- ATP [cytosol] + H2O [cytosol] + L-Histidine [periplasm] → ADP [cytosol] + H+ [cytosol] + L-Histidine [cytosol] + Phosphate [cytosol]. L-histidine transport via ABC system (periplasm) (EC 3.6.3.21), encoded by (WP_013157220.1 and WP_013159184.1) or (WP_013159722.1 and WP_013159723.1 and WP_013159724.1 and WP_083771747.1).
- H+ [periplasm] + L-Histidine [periplasm] ⇌ H+ [cytosol] + L-Histidine [cytosol]. L-histidine reversible transport via proton symport (periplasm), no gene assigned.
- ATP [cytosol] + H2O [cytosol] + L-Isoleucine [periplasm] → ADP [cytosol] + H+ [cytosol] + L-Isoleucine [cytosol] + Phosphate [cytosol]. L-isoleucine transport via ABC system (periplasm), encoded by (WP_013159722.1 and WP_013159723.1 and WP_013159724.1 and WP_083771747.1) or (WP_013157999.1 and WP_013158719.1 and WP_013158722.1 and WP_013158836.1 and WP_013158889.1) or (WP_013158737.1 and WP_013158887.1 and WP_013158888.1 and WP_013158889.1 and WP_041653519.1).
- H+ [periplasm] + L-Isoleucine [periplasm] ⇌ H+ [cytosol] + L-Isoleucine [cytosol]. L-isoleucine reversible transport via proton symport (periplasm), no gene assigned.
- H+ [periplasm] + Lactose [periplasm] ⇌ H+ [cytosol] + Lactose [cytosol]. Lactose transport via proton symport (periplasm), no gene assigned.
- ATP [cytosol] + H2O [cytosol] + L-Leucine [periplasm] → ADP [cytosol] + H+ [cytosol] + L-Leucine [cytosol] + Phosphate [cytosol]. L-leucine transport via ABC system (periplasm), encoded by (WP_013158737.1 and WP_013158887.1 and WP_013158888.1 and WP_013158889.1) or (WP_013159722.1 and WP_013159723.1 and WP_013159724.1 and WP_083771747.1) or (WP_013157999.1 and WP_013158719.1 and WP_013158722.1 and WP_013158836.1 and WP_013158889.1) or (WP_013158737.1 and WP_013158887.1 and WP_013158888.1 and WP_013158889.1 and WP_041653519.1).
- ATP [cytosol] + H2O [cytosol] + Maltohexaose [periplasm] → ADP [cytosol] + H+ [cytosol] + Maltohexaose [cytosol] + Phosphate [cytosol]. Maltohexaose transport via ABC system (periplasm), encoded by WP_013157645.1 and WP_013157646.1 and WP_013158613.1 and WP_013158790.1.
- H+ [periplasm] + Mn2+ [periplasm] → H+ [cytosol] + Mn2+ [cytosol]. Manganese (Mn+2) transport in via proton symport (periplasm), encoded by WP_013159139.1.
- H+ [periplasm] + Nitrate [periplasm] → H+ [cytosol] + Nitrate [cytosol]. Nitrate transport in via proton symport (periplasm), encoded by WP_013156797.1.
- ATP [cytosol] + H2O [cytosol] + 1,2-didodecanoyl-sn-glycerol 3-phosphate [cytosol] → ADP [cytosol] + H+ [cytosol] + Phosphate [cytosol] + 1,2-didodecanoyl-sn-glycerol 3-phosphate [periplasm]. Phosphatidate transport via ABC system (n-C12:0, periplasm), encoded by WP_013157490.1 or WP_013158900.1.
- ATP [cytosol] + H2O [cytosol] + 1,2-ditetradecanoyl-sn-glycerol 3-phosphate [cytosol] → ADP [cytosol] + H+ [cytosol] + Phosphate [cytosol] + 1,2-ditetradecanoyl-sn-glycerol 3-phosphate [periplasm]. Phosphatidate transport via ABC system (n-C14:0, periplasm), encoded by WP_013157490.1 or WP_013158900.1.
- ATP [cytosol] + H2O [cytosol] + 1,2-ditetradec-7-enoyl-sn-glycerol 3-phosphate [cytosol] → ADP [cytosol] + H+ [cytosol] + Phosphate [cytosol] + 1,2-ditetradec-7-enoyl-sn-glycerol 3-phosphate [periplasm]. Phosphatidate transport via ABC system (n-C14:1, periplasm), encoded by WP_013157490.1 or WP_013158900.1.
- ATP [cytosol] + H2O [cytosol] + 1,2-dihexadecanoyl-sn-glycerol 3-phosphate [cytosol] → ADP [cytosol] + H+ [cytosol] + Phosphate [cytosol] + 1,2-dihexadecanoyl-sn-glycerol 3-phosphate [periplasm]. Phosphatidate transport via ABC system (n-C16:0, periplasm), encoded by WP_013157490.1 or WP_013158900.1.
- ATP [cytosol] + H2O [cytosol] + 1,2-dihexadec-9-enoyl-sn-glycerol 3-phosphate [cytosol] → ADP [cytosol] + H+ [cytosol] + Phosphate [cytosol] + 1,2-dihexadec-9-enoyl-sn-glycerol 3-phosphate [periplasm]. Phosphatidate transport via ABC system (n-C16:1, periplasm), encoded by WP_013157490.1 or WP_013158900.1.
- ATP [cytosol] + H2O [cytosol] + 1,2-dioctadecanoyl-sn-glycerol 3-phosphate [cytosol] → ADP [cytosol] + H+ [cytosol] + Phosphate [cytosol] + 1,2-dioctadecanoyl-sn-glycerol 3-phosphate [periplasm]. Phosphatidate transport via ABC system (n-C18:0, periplasm), encoded by WP_013157490.1 or WP_013158900.1.
- ATP [cytosol] + H2O [cytosol] + 1,2-dioctadec-11-enoyl-sn-glycerol 3-phosphate [cytosol] → ADP [cytosol] + H+ [cytosol] + Phosphate [cytosol] + 1,2-dioctadec-11-enoyl-sn-glycerol 3-phosphate [periplasm]. Phosphatidate transport via ABC system (n-C18:1, periplasm), encoded by WP_013157490.1 or WP_013158900.1.
- Sodium [periplasm] + Phenylacetic acid [periplasm] ⇌ Sodium [cytosol] + Phenylacetic acid [cytosol]. Phenylacetic acid transport via sodium symport MSF, encoded by WP_083771715.1.
- ATP [cytosol] + H2O [cytosol] + Phosphatidylethanolamine (didodecanoyl, n-C12:0) [cytosol] → ADP [cytosol] + H+ [cytosol] + Phosphate [cytosol] + Phosphatidylethanolamine (didodecanoyl, n-C12:0) [periplasm]. Phosphatidylethanolamine transport via ABC system (n-C12:0, periplasm), encoded by WP_013157490.1 or WP_013158900.1.
- ATP [cytosol] + H2O [cytosol] + Phosphatidylethanolamine (ditetradecanoyl, n-C14:0) [cytosol] → ADP [cytosol] + H+ [cytosol] + Phosphate [cytosol] + Phosphatidylethanolamine (ditetradecanoyl, n-C14:0) [periplasm]. Phosphatidylethanolamine transport via ABC system (n-C14:0, periplasm), encoded by WP_013157490.1 or WP_013158900.1.
- ATP [cytosol] + H2O [cytosol] + Phosphatidylethanolamine (ditetradec-7-enoyl, n-C14:1) [cytosol] → ADP [cytosol] + H+ [cytosol] + Phosphate [cytosol] + Phosphatidylethanolamine (ditetradec-7-enoyl, n-C14:1) [periplasm]. Phosphatidylethanolamine transport via ABC system (n-C14:1, periplasm), encoded by WP_013157490.1 or WP_013158900.1.
- ATP [cytosol] + H2O [cytosol] + Phosphatidylethanolamine (dihexadecanoyl, n-C16:0) [cytosol] → ADP [cytosol] + H+ [cytosol] + Phosphate [cytosol] + Phosphatidylethanolamine (dihexadecanoyl, n-C16:0) [periplasm]. Phosphatidylethanolamine transport via ABC system (n-C16:0, periplasm), encoded by WP_013157490.1 or WP_013158900.1.
- ATP [cytosol] + H2O [cytosol] + Phosphatidylethanolamine (dihexadec-9enoyl, n-C16:1) [cytosol] → ADP [cytosol] + H+ [cytosol] + Phosphate [cytosol] + Phosphatidylethanolamine (dihexadec-9enoyl, n-C16:1) [periplasm]. Phosphatidylethanolamine transport via ABC system (n-C16:1, periplasm), encoded by WP_013157490.1 or WP_013158900.1.
- ATP [cytosol] + H2O [cytosol] + Phosphatidylethanolamine (dioctadecanoyl, n-C18:0) [cytosol] → ADP [cytosol] + H+ [cytosol] + Phosphate [cytosol] + Phosphatidylethanolamine (dioctadecanoyl, n-C18:0) [periplasm]. Phosphatidylethanolamine transport via ABC system (n-C18:0, periplasm), encoded by WP_013157490.1 or WP_013158900.1.
- ATP [cytosol] + H2O [cytosol] + Phosphatidylethanolamine (dioctadec-11-enoyl, n-C18:1) [cytosol] → ADP [cytosol] + H+ [cytosol] + Phosphate [cytosol] + Phosphatidylethanolamine (dioctadec-11-enoyl, n-C18:1) [periplasm]. Phosphatidylethanolamine transport via ABC system (n-C18:1, periplasm), encoded by WP_013157490.1 or WP_013158900.1.
- ATP [cytosol] + H2O [cytosol] + Phosphatidylglycerol (didodecanoyl, n-C12:0) [cytosol] → ADP [cytosol] + H+ [cytosol] + Phosphate [cytosol] + Phosphatidylglycerol (didodecanoyl, n-C12:0) [periplasm]. Phosphatidylglycerol transport via ABC system (n-C12:0, periplasm), encoded by WP_013157490.1 or WP_013158900.1.
- ATP [cytosol] + H2O [cytosol] + Phosphatidylglycerol (ditetradecanoyl, n-C14:0) [cytosol] → ADP [cytosol] + H+ [cytosol] + Phosphate [cytosol] + Phosphatidylglycerol (ditetradecanoyl, n-C14:0) [periplasm]. Phosphatidylglycerol transport via ABC system (n-C14:0, periplasm), encoded by WP_013157490.1 or WP_013158900.1.
- ATP [cytosol] + H2O [cytosol] + Phosphatidylglycerol (ditetradec-7-enoyl, n-C14:1) [cytosol] → ADP [cytosol] + H+ [cytosol] + Phosphate [cytosol] + Phosphatidylglycerol (ditetradec-7-enoyl, n-C14:1) [periplasm]. Phosphatidylglycerol transport via ABC system (n-C14:1, periplasm), encoded by WP_013157490.1 or WP_013158900.1.
- ATP [cytosol] + H2O [cytosol] + Phosphatidylglycerol (dihexadecanoyl, n-C16:0) [cytosol] → ADP [cytosol] + H+ [cytosol] + Phosphate [cytosol] + Phosphatidylglycerol (dihexadecanoyl, n-C16:0) [periplasm]. Phosphatidylglycerol transport via ABC system (n-C16:0, periplasm), encoded by WP_013157490.1 or WP_013158900.1.
- ATP [cytosol] + H2O [cytosol] + Phosphatidylglycerol (dihexadec-9-enoyl, n-C16:1) [cytosol] → ADP [cytosol] + H+ [cytosol] + Phosphate [cytosol] + Phosphatidylglycerol (dihexadec-9-enoyl, n-C16:1) [periplasm]. Phosphatidylglycerol transport via ABC system (n-C16:1, periplasm), encoded by WP_013157490.1 or WP_013158900.1.
- ATP [cytosol] + H2O [cytosol] + Phosphatidylglycerol (dioctadecanoyl, n-C18:0) [cytosol] → ADP [cytosol] + H+ [cytosol] + Phosphate [cytosol] + Phosphatidylglycerol (dioctadecanoyl, n-C18:0) [periplasm]. Phosphatidylglycerol transport via ABC system (n-C18:0, periplasm), encoded by WP_013157490.1 or WP_013158900.1.
- ATP [cytosol] + H2O [cytosol] + Phosphatidylglycerol (dioctadec-11-enoyl, n-C18:1) [cytosol] → ADP [cytosol] + H+ [cytosol] + Phosphate [cytosol] + Phosphatidylglycerol (dioctadec-11-enoyl, n-C18:1) [periplasm]. Phosphatidylglycerol transport via ABC system (n-C18:1, periplasm), encoded by WP_013157490.1 or WP_013158900.1.
- ATP [cytosol] + H2O [cytosol] + Phosphatidylglycerophosphate (didodecanoyl, n-C12:0) [cytosol] → ADP [cytosol] + H+ [cytosol] + Phosphate [cytosol] + Phosphatidylglycerophosphate (didodecanoyl, n-C12:0) [periplasm]. Phosphatidylglycerophosphate transport via ABC system (n-C12:0, periplasm), encoded by WP_013157490.1 or WP_013158900.1.
- ATP [cytosol] + H2O [cytosol] + Phosphatidylglycerophosphate (ditetradecanoyl, n-C14:0) [cytosol] → ADP [cytosol] + H+ [cytosol] + Phosphate [cytosol] + Phosphatidylglycerophosphate (ditetradecanoyl, n-C14:0) [periplasm]. Phosphatidylglycerophosphate transport via ABC system (n-C14:0, periplasm), encoded by WP_013157490.1 or WP_013158900.1.
- ATP [cytosol] + H2O [cytosol] + Phosphatidylglycerophosphate (ditetradec-7-enoyl, n-C14:1) [cytosol] → ADP [cytosol] + H+ [cytosol] + Phosphate [cytosol] + Phosphatidylglycerophosphate (ditetradec-7-enoyl, n-C14:1) [periplasm]. Phosphatidylglycerophosphate transport via ABC system (n-C14:1, periplasm), encoded by WP_013157490.1 or WP_013158900.1.
- ATP [cytosol] + H2O [cytosol] + Phosphatidylglycerophosphate (dihexadec-9-enoyl, n-C16:1) [cytosol] → ADP [cytosol] + H+ [cytosol] + Phosphate [cytosol] + Phosphatidylglycerophosphate (dihexadec-9-enoyl, n-C16:1) [periplasm]. Phosphatidylglycerophosphate transport via ABC system (n-C16:1, periplasm), encoded by WP_013157490.1 or WP_013158900.1.
- ATP [cytosol] + H2O [cytosol] + Phosphatidylglycerophosphate (dioctadecanoyl, n-C18:0) [cytosol] → ADP [cytosol] + H+ [cytosol] + Phosphate [cytosol] + Phosphatidylglycerophosphate (dioctadecanoyl, n-C18:0) [periplasm]. Phosphatidylglycerophosphate transport via ABC system (n-C18:0, periplasm), encoded by WP_013157490.1 or WP_013158900.1.
- ATP [cytosol] + H2O [cytosol] + Phosphatidylglycerophosphate (dioctadec-11-enoyl, n-C18:1) [cytosol] → ADP [cytosol] + H+ [cytosol] + Phosphate [cytosol] + Phosphatidylglycerophosphate (dioctadec-11-enoyl, n-C18:1) [periplasm]. Phosphatidylglycerophosphate transport via ABC system (n-C18:1, periplasm), encoded by WP_013157490.1 or WP_013158900.1.
- 3 Sodium [periplasm] + Phosphate [periplasm] → 3 Sodium [cytosol] + Phosphate [cytosol]. Phosphate transport in via three Na+ symporter (periplasm), encoded by WP_013158379.1.
- Sodium [periplasm] + (R)-Pantothenate [periplasm] → Sodium [cytosol] + (R)-Pantothenate [cytosol]. Pantothenate sodium symporter (periplasm), no gene assigned.
- ATP [cytosol] + H2O [cytosol] + L-Proline [periplasm] → ADP [cytosol] + H+ [cytosol] + Phosphate [cytosol] + L-Proline [cytosol]. L-proline transport via ABC system (periplasm), encoded by WP_013159722.1 and WP_013159723.1 and WP_013159724.1 and WP_083771747.1.
- H+ [periplasm] + L-Proline [periplasm] ⇌ H+ [cytosol] + L-Proline [cytosol]. L-proline reversible transport via proton symport (periplasm), no gene assigned.
- ATP [cytosol] + H2O [cytosol] + Putrescine [periplasm] → ADP [cytosol] + H+ [cytosol] + Phosphate [cytosol] + Putrescine [cytosol]. Putrescine transport via ABC system (periplasm) (EC 3.6.3.31), encoded by WP_041652325.1 or (WP_013158023.1 and WP_013158801.1 and WP_013158802.1 and WP_013158803.1) or (WP_013158812.1 and WP_013158813.1 and WP_013158814.1 and WP_013158815.1).
- ATP [cytosol] + H2O [cytosol] + D-Ribose [periplasm] → ADP [cytosol] + H+ [cytosol] + Phosphate [cytosol] + D-Ribose [cytosol]. D-ribose transport via ABC system (periplasm) (EC 3.6.3.17), encoded by WP_049777913.1.
- ATP [cytosol] + H2O [cytosol] + Salmochelin-S4 [cytosol] → ADP [cytosol] + H+ [cytosol] + Phosphate [cytosol] + Salmochelin-S4 [periplasm]. Salmochelin S4 transport via ABC system periplasm, encoded by WP_013157367.1.
- ATP [cytosol] + H2O [cytosol] + Sulfite [periplasm] → ADP [cytosol] + H+ [cytosol] + Phosphate [cytosol] + Sulfite [cytosol]. Sulfite transport via ABC system (periplasm), encoded by WP_013159644.1 and WP_013159645.1 and WP_013159646.1 and WP_013159647.1.
- ATP [cytosol] + H2O [cytosol] + L-Threonine [periplasm] → ADP [cytosol] + H+ [cytosol] + Phosphate [cytosol] + L-Threonine [cytosol]. L-threonine transport via ABC system (periplasm), encoded by WP_013158737.1 and WP_013158887.1 and WP_013158888.1 and WP_013158889.1 and WP_041653519.1.
- H+ [periplasm] + L-Threonine [periplasm] ⇌ H+ [cytosol] + L-Threonine [cytosol]. L-threonine reversible transport via proton symport (periplasm), no gene assigned.
- ATP [cytosol] + H2O [cytosol] + L-Valine [periplasm] → ADP [cytosol] + H+ [cytosol] + Phosphate [cytosol] + L-Valine [cytosol]. L-valine transport via ABC system (periplasm), encoded by (WP_013159722.1 and WP_013159723.1 and WP_013159724.1 and WP_083771747.1) or (WP_013157999.1 and WP_013158719.1 and WP_013158722.1 and WP_013158836.1 and WP_013158889.1) or (WP_013158737.1 and WP_013158887.1 and WP_013158888.1 and WP_013158889.1 and WP_041653519.1).
- H+ [periplasm] + L-Valine [periplasm] ⇌ H+ [cytosol] + L-Valine [cytosol]. L-valine reversible transport via proton symport (periplasm), no gene assigned.
- H+ [periplasm] + Arsenate [periplasm] ⇌ Arsenate [cytosol] + H+ [cytosol]. Arsenate reversible transport via symport (periplasm), encoded by WP_013157569.1.
- Arsenate [cytosol] + Sodium [periplasm] → Sodium [cytosol] + Arsenate [periplasm]. Arsenate transporter via sodium antiport (periplasm), no gene assigned.
- ATP [cytosol] + H2O [cytosol] + Chromate [periplasm] → ADP [cytosol] + H+ [cytosol] + Phosphate [cytosol] + Chromate [cytosol]. Chromate transport via ABC system (periplasm), encoded by WP_013159644.1 and WP_013159645.1 and WP_013159646.1 and WP_013159647.1.
- H+ [periplasm] + Chromate [cytosol] → H+ [cytosol] + Chromate [periplasm]. Chromate transport out via proton antiport (cytoplasm to periplasm), no gene assigned.
- ATP [cytosol] + H2O [cytosol] + L-Cysteine [periplasm] → ADP [cytosol] + L-Cysteine [cytosol] + H+ [cytosol] + Phosphate [cytosol]. L-cysteine uptake via ABC system (periplasm) (EC 3.6.3.21), encoded by WP_013156733.1 and WP_013157220.1 and WP_013157221.1.
- L-Cysteine [cytosol] → L-Cysteine [periplasm]. L-cysteine export via facilitated transport, encoded by WP_013157273.1.
- ATP [cytosol] + H2O [cytosol] + D Arabinose [periplasm] → ADP [cytosol] + H+ [cytosol] + Phosphate [cytosol] + D Arabinose [cytosol]. D-arabinose transport via ABC system (periplasm), no gene assigned.
- H+ [periplasm] + D Arabinose [cytosol] → H+ [cytosol] + D Arabinose [periplasm]. D-arabinose transport via proton antiport (periplasm), encoded by WP_013156596.1.
- ATP [cytosol] + H2O [cytosol] + Potassium [periplasm] → ADP [cytosol] + Potassium [cytosol] + Phosphate [cytosol] + H+ [periplasm]. H+/K+ gastric/non-gastric P-ATPase and ABC ATPase (periplasm) (EC 3.6.3.12), encoded by WP_013159773.1 and WP_013159774.1 and WP_013159775.1.
- Potassium [cytosol] + Ammonium [periplasm] → Ammonium [cytosol] + Potassium [periplasm]. Ammonium transport out via K+ antiport (periplasm), encoded by WP_013156571.1.
- ATP [cytosol] + H2O [cytosol] + L-Lysine [periplasm] → ADP [cytosol] + H+ [cytosol] + L-Lysine [cytosol] + Phosphate [cytosol]. L-lysine transport via ABC system (periplasm) (EC 3.6.3.21), encoded by WP_013157220.1 and WP_013159184.1.
- L-Lysine [cytosol] + H+ [periplasm] → H+ [cytosol] + L-Lysine [periplasm]. L-lysine transport out via proton antiport (cytoplasm to periplasm), encoded by WP_013158527.1.
- ATP [cytosol] + H2O [cytosol] + Spermidine [periplasm] → ADP [cytosol] + H+ [cytosol] + Phosphate [cytosol] + Spermidine [cytosol]. Spermidine transport via ABC system (periplasm) (EC 3.6.3.31), encoded by (WP_013158023.1 and WP_013158801.1 and WP_013158802.1 and WP_013158803.1) or (WP_013158812.1 and WP_013158813.1 and WP_013158814.1 and WP_013158815.1).
- Spermidine [cytosol] + H+ [periplasm] → H+ [cytosol] + Spermidine [periplasm]. Spermidine transport out via proton antiport (periplasm), encoded by WP_013158906.1.

Genes: WP_013158975.1, WP_083771715.1, WP_013157220.1, WP_013159184.1, WP_013159722.1, WP_013159723.1, WP_013159724.1, WP_083771747.1, WP_013157569.1, WP_013159524.1, WP_013159644.1, WP_013159645.1, WP_013159646.1, WP_013159647.1, WP_013158041.1, WP_013158425.1, WP_041652436.1, WP_013156733.1, WP_013157221.1, WP_013157273.1, WP_013156596.1, WP_013157253.1, WP_013157367.1, WP_013158912.1, WP_013156835.1, WP_013157016.1, WP_013157450.1, WP_013158613.1, WP_013157623.1, WP_013158778.1, WP_013158780.1, WP_013158791.1, WP_013159296.1, WP_013158381.1, WP_013158921.1, WP_013158976.1, WP_013158977.1, WP_013159582.1, WP_013159516.1, WP_013159773.1, WP_013159774.1, WP_013159775.1, WP_013157999.1, WP_013158719.1, WP_013158722.1, WP_013158836.1, WP_013158889.1, WP_013158737.1, WP_013158887.1, WP_013158888.1, WP_041653519.1, WP_013158527.1, WP_013157645.1, WP_013157646.1, WP_013158790.1, WP_013159139.1, WP_013156571.1, WP_013156797.1, WP_013157490.1, WP_013158900.1, WP_013158379.1, WP_041652325.1, WP_013158023.1, WP_013158801.1, WP_013158802.1, WP_013158803.1, WP_013158812.1, WP_013158813.1, WP_013158814.1, WP_013158815.1, WP_049777913.1, WP_013158906.1

Subsystem: Transport, Inner Membrane